One subsystem of AGORA2 Salmonella enterica subsp enterica serovar Enteritidis str 58 6482, a genome-scale metabolic model of Salmonella enterica subsp enterica serovar Enteritidis str 58 6482, version 2.01: 3 reactions and 2 genes.

- 6,7-dihydrobiopterin + H+ + NADH → NAD+ + 5,6,7,8-tetrahydrobiopterin in the cytosol. 6, 7-Dihydropteridine Reductase (EC 1.5.1.34), encoded by SEEE6482_RS44595.
- GTP + H2O → 7,8-dihydroneopterin 3-triphosphate(4-) + Formate + H+ in the cytosol. GTP Cyclohydrolase I (EC 3.5.4.16), encoded by 1116476.3.3052_1.peg.
- 6,7-dihydrobiopterin + H+ + NADPH → NADP+ + 5,6,7,8-tetrahydrobiopterin in the cytosol. NADPH:6, 7-Dihydropteridine Oxidoreductase Ec:1.5.1.34, encoded by SEEE6482_RS44595.

Genes: SEEE6482_RS44595, 1116476.3.3052_1.peg

Subsystem: Tetrahydrobiopterin metabolism